# Fatty acid metabolism - Megasphaera massiliensis
KEGG pathway mmax01212
Organism: Megasphaera massiliensis (Prokaryotes > Bacteria > other Bacillota > Megasphaera)
Projected from a reference pathway through KEGG orthologs, so not all of it need apply to this organism.
Class: Pathway map

Fatty acid biosynthesis, elongation (module M00083, complete in this genome):
1) Acetyl-[acyl-carrier protein] + Malonyl-[acyl-carrier protein] => Acetoacetyl-[acp]. Acetyl-[acyl-carrier protein] + Malonyl-[acyl-carrier protein] <=> Acetoacetyl-[acp] + CO2 + Acyl-carrier protein (R04355, EC 2.3.1.179). Catalysed by 3-oxoacyl-[acyl-carrier-protein] synthase II: fabF (LCQ47_04880).
2) Acetoacetyl-[acp] => (3R)-3-Hydroxybutanoyl-[acyl-carrier protein]. (3R)-3-Hydroxybutanoyl-[acyl-carrier protein] + NADP+ <=> Acetoacetyl-[acp] + NADPH + H+ (R04533, EC 1.1.1.100). Catalysed by 3-oxoacyl-[acyl-carrier protein] reductase: fabG (LCQ47_04895).
3) (3R)-3-Hydroxybutanoyl-[acyl-carrier protein] => But-2-enoyl-[acyl-carrier protein]. (3R)-3-Hydroxybutanoyl-[acyl-carrier protein] <=> But-2-enoyl-[acyl-carrier protein] + H2O (R04428, EC 4.2.1.59). Catalysed by 3-hydroxyacyl-[acyl-carrier-protein] dehydratase: fabZ (LCQ47_05015).
4) But-2-enoyl-[acyl-carrier protein] => Butyryl-[acp]. Butyryl-[acp] + NAD+ <=> But-2-enoyl-[acyl-carrier protein] + NADH + H+ (R04429, EC 1.3.1.9). Catalysed by enoyl-[acyl-carrier protein] reductase II: LCQ47_00645.
5) Butyryl-[acp] + Malonyl-[acyl-carrier protein] => 3-Oxohexanoyl-[acp]. Butyryl-[acp] + Malonyl-[acyl-carrier protein] <=> 3-Oxohexanoyl-[acp] + CO2 + Acyl-carrier protein (R04952, EC 2.3.1.179). Catalysed by 3-oxoacyl-[acyl-carrier-protein] synthase II: fabF.
6) 3-Oxohexanoyl-[acp] => (3R)-3-Hydroxyhexanoyl-[acyl-carrier protein]. (3R)-3-Hydroxyhexanoyl-[acyl-carrier protein] + NADP+ <=> 3-Oxohexanoyl-[acp] + NADPH + H+ (R04953, EC 1.1.1.100). Catalysed by 3-oxoacyl-[acyl-carrier protein] reductase: fabG.
7) (3R)-3-Hydroxyhexanoyl-[acyl-carrier protein] => trans-Hex-2-enoyl-[acp]. (3R)-3-Hydroxyhexanoyl-[acyl-carrier protein] <=> trans-Hex-2-enoyl-[acp] + H2O (R04954, EC 4.2.1.59). Catalysed by 3-hydroxyacyl-[acyl-carrier-protein] dehydratase: fabZ.
8) trans-Hex-2-enoyl-[acp] => Hexanoyl-[acp]. Hexanoyl-[acp] + NAD+ <=> trans-Hex-2-enoyl-[acp] + NADH + H+ (R04955, EC 1.3.1.9). Catalysed by enoyl-[acyl-carrier protein] reductase II: LCQ47_00645.
9) Hexanoyl-[acp] + Malonyl-[acyl-carrier protein] => 3-Oxooctanoyl-[acp]. Hexanoyl-[acp] + Malonyl-[acyl-carrier protein] <=> 3-Oxooctanoyl-[acp] + CO2 + Acyl-carrier protein (R04957, EC 2.3.1.179). Catalysed by 3-oxoacyl-[acyl-carrier-protein] synthase II: fabF.
10) 3-Oxooctanoyl-[acp] => (3R)-3-Hydroxyoctanoyl-[acyl-carrier protein]. (3R)-3-Hydroxyoctanoyl-[acyl-carrier protein] + NADP+ <=> 3-Oxooctanoyl-[acp] + NADPH + H+ (R04536, EC 1.1.1.100). Catalysed by 3-oxoacyl-[acyl-carrier protein] reductase: fabG.
11) (3R)-3-Hydroxyoctanoyl-[acyl-carrier protein] => trans-Oct-2-enoyl-[acp]. (3R)-3-Hydroxyoctanoyl-[acyl-carrier protein] <=> trans-Oct-2-enoyl-[acp] + H2O (R04537, EC 4.2.1.59). Catalysed by 3-hydroxyacyl-[acyl-carrier-protein] dehydratase: fabZ.
12) trans-Oct-2-enoyl-[acp] => Octanoyl-[acp]. Octanoyl-[acp] + NAD+ <=> trans-Oct-2-enoyl-[acp] + NADH + H+ (R04958, EC 1.3.1.9). Catalysed by enoyl-[acyl-carrier protein] reductase II: LCQ47_00645.
13) Octanoyl-[acp] + Malonyl-[acyl-carrier protein] => 3-Oxodecanoyl-[acp]. Octanoyl-[acp] + Malonyl-[acyl-carrier protein] <=> 3-Oxodecanoyl-[acp] + CO2 + Acyl-carrier protein (R04960, EC 2.3.1.179). Catalysed by 3-oxoacyl-[acyl-carrier-protein] synthase II: fabF.
14) 3-Oxodecanoyl-[acp] => (3R)-3-Hydroxydecanoyl-[acyl-carrier protein]. (3R)-3-Hydroxydecanoyl-[acyl-carrier protein] + NADP+ <=> 3-Oxodecanoyl-[acp] + NADPH (R04534, EC 1.1.1.100). Catalysed by 3-oxoacyl-[acyl-carrier protein] reductase: fabG.
15) (3R)-3-Hydroxydecanoyl-[acyl-carrier protein] => trans-Dec-2-enoyl-[acp]. (3R)-3-Hydroxydecanoyl-[acyl-carrier protein] <=> trans-Dec-2-enoyl-[acp] + H2O (R04535, EC 4.2.1.59). Catalysed by 3-hydroxyacyl-[acyl-carrier-protein] dehydratase: fabZ.
16) trans-Dec-2-enoyl-[acp] => Decanoyl-[acp]. Decanoyl-[acp] + NAD+ <=> trans-Dec-2-enoyl-[acp] + NADH + H+ (R04961, EC 1.3.1.9). Catalysed by enoyl-[acyl-carrier protein] reductase II: LCQ47_00645.
17) Decanoyl-[acp] + Malonyl-[acyl-carrier protein] => 3-Oxododecanoyl-[acp]. Decanoyl-[acp] + Malonyl-[acyl-carrier protein] <=> 3-Oxododecanoyl-[acp] + CO2 + Acyl-carrier protein (R04963, EC 2.3.1.179). Catalysed by 3-oxoacyl-[acyl-carrier-protein] synthase II: fabF.
18) 3-Oxododecanoyl-[acp] => (3R)-3-Hydroxydodecanoyl-[acyl-carrier protein]. (3R)-3-Hydroxydodecanoyl-[acyl-carrier protein] + NADP+ <=> 3-Oxododecanoyl-[acp] + NADPH + H+ (R04964, EC 1.1.1.100). Catalysed by 3-oxoacyl-[acyl-carrier protein] reductase: fabG.
19) (3R)-3-Hydroxydodecanoyl-[acyl-carrier protein] => trans-Dodec-2-enoyl-[acp]. (3R)-3-Hydroxydodecanoyl-[acyl-carrier protein] <=> trans-Dodec-2-enoyl-[acp] + H2O (R04965, EC 4.2.1.59). Catalysed by 3-hydroxyacyl-[acyl-carrier-protein] dehydratase: fabZ.
20) trans-Dodec-2-enoyl-[acp] => Dodecanoyl-[acyl-carrier protein]. Dodecanoyl-[acyl-carrier protein] + NAD+ <=> trans-Dodec-2-enoyl-[acp] + NADH + H+ (R04724, EC 1.3.1.9). Catalysed by enoyl-[acyl-carrier protein] reductase II: LCQ47_00645.
21) Dodecanoyl-[acyl-carrier protein] + Malonyl-[acyl-carrier protein] => 3-Oxotetradecanoyl-[acp]. Dodecanoyl-[acyl-carrier protein] + Malonyl-[acyl-carrier protein] <=> 3-Oxotetradecanoyl-[acp] + CO2 + Acyl-carrier protein (R04726, EC 2.3.1.179). Catalysed by 3-oxoacyl-[acyl-carrier-protein] synthase II: fabF.
22) 3-Oxotetradecanoyl-[acp] => (3R)-3-Hydroxytetradecanoyl-[acyl-carrier protein]. (3R)-3-Hydroxytetradecanoyl-[acyl-carrier protein] + NADP+ <=> 3-Oxotetradecanoyl-[acp] + NADPH + H+ (R04566, EC 1.1.1.100). Catalysed by 3-oxoacyl-[acyl-carrier protein] reductase: fabG.
23) (3R)-3-Hydroxytetradecanoyl-[acyl-carrier protein] => trans-Tetradec-2-enoyl-[acp]. (3R)-3-Hydroxytetradecanoyl-[acyl-carrier protein] <=> trans-Tetradec-2-enoyl-[acp] + H2O (R04568, EC 4.2.1.59). Catalysed by 3-hydroxyacyl-[acyl-carrier-protein] dehydratase: fabZ.
24) trans-Tetradec-2-enoyl-[acp] => Tetradecanoyl-[acp]. Tetradecanoyl-[acp] + NAD+ <=> trans-Tetradec-2-enoyl-[acp] + NADH + H+ (R04966, EC 1.3.1.9). Catalysed by enoyl-[acyl-carrier protein] reductase II: LCQ47_00645.
25) Tetradecanoyl-[acp] + Malonyl-[acyl-carrier protein] => 3-Oxohexadecanoyl-[acp]. Tetradecanoyl-[acp] + Malonyl-[acyl-carrier protein] <=> 3-Oxohexadecanoyl-[acp] + CO2 + Acyl-carrier protein (R04968, EC 2.3.1.179). Catalysed by 3-oxoacyl-[acyl-carrier-protein] synthase II: fabF.
26) 3-Oxohexadecanoyl-[acp] => (3R)-3-Hydroxypalmitoyl-[acyl-carrier protein]. (3R)-3-Hydroxypalmitoyl-[acyl-carrier protein] + NADP+ <=> 3-Oxohexadecanoyl-[acp] + NADPH + H+ (R04543, EC 1.1.1.100). Catalysed by 3-oxoacyl-[acyl-carrier protein] reductase: fabG.
27) (3R)-3-Hydroxypalmitoyl-[acyl-carrier protein] => trans-Hexadec-2-enoyl-[acp]. (3R)-3-Hydroxypalmitoyl-[acyl-carrier protein] <=> trans-Hexadec-2-enoyl-[acp] + H2O (R04544, EC 4.2.1.59). Catalysed by 3-hydroxyacyl-[acyl-carrier-protein] dehydratase: fabZ.
28) trans-Hexadec-2-enoyl-[acp] => Hexadecanoyl-[acp]. Hexadecanoyl-[acp] + NAD+ <=> trans-Hexadec-2-enoyl-[acp] + NADH + H+ (R04969, EC 1.3.1.9). Catalysed by enoyl-[acyl-carrier protein] reductase II: LCQ47_00645.

Fatty acid biosynthesis, initiation (module M00082, partly present):
1) Acetyl-CoA => Malonyl-CoA. Reaction R00742. No gene is listed for this step.
2) Malonyl-CoA => Malonyl-[acyl-carrier protein]. Malonyl-CoA + Acyl-carrier protein <=> CoA + Malonyl-[acyl-carrier protein] (R01626, EC 2.3.1.39). Catalysed by [acyl-carrier-protein] S-malonyltransferase: fabD (LCQ47_04900).
3) From the substrate of step 1: Acetyl-CoA => Acetyl-[acyl-carrier protein]. Reaction R01624. No gene is listed for this step.
4) Acetyl-[acyl-carrier protein] + Malonyl-[acyl-carrier protein] => Acetoacetyl-[acp]. Reaction R04355 (fabF), as in step 1 of module M00083.
  Alternative to steps 3-4: Acetyl-CoA + Malonyl-[acyl-carrier protein] => Acetoacetyl-[acp]. Acetyl-CoA + Malonyl-[acyl-carrier protein] <=> Acetoacetyl-[acp] + CoA + CO2 (R10707, EC 2.3.1.180). Catalysed by 3-oxoacyl-[acyl-carrier-protein] synthase III: LCQ47_04905.

Further reactions:
  Hexanoyl-CoA => trans-Hex-2-enoyl-CoA. Hexanoyl-CoA + FAD <=> trans-Hex-2-enoyl-CoA + FADH2 (R04751, EC 1.3.8.1). Catalysed by butyryl-CoA dehydrogenase: LCQ47_06135, LCQ47_07605, LCQ47_09435, LCQ47_11725.
  3-Oxohexanoyl-CoA <=> Butanoyl-CoA + Acetyl-CoA. Acetyl-CoA + Butanoyl-CoA <=> CoA + 3-Oxohexanoyl-CoA (R01177, EC 2.3.1.9). Catalysed by acetyl-CoA C-acetyltransferase: LCQ47_04540, LCQ47_04545.
  Butanoyl-CoA <=> Crotonoyl-CoA. Butanoyl-CoA + FAD <=> FADH2 + Crotonoyl-CoA (R01175, EC 1.3.8.1). Catalysed by butyryl-CoA dehydrogenase: LCQ47_06135, LCQ47_07605, LCQ47_09435, LCQ47_11725.
  Acetoacetyl-CoA <=> Acetyl-CoA. 2 Acetyl-CoA <=> CoA + Acetoacetyl-CoA (R00238, EC 2.3.1.9). Catalysed by acetyl-CoA C-acetyltransferase: LCQ47_04540, LCQ47_04545.
  Hexadecanoyl-[acp] => 3-Oxostearoyl-[acp]. Hexadecanoyl-[acp] + Malonyl-[acyl-carrier protein] <=> 3-Oxostearoyl-[acp] + Acyl-carrier protein + CO2 (R07762, EC 2.3.1.179). Catalysed by 3-oxoacyl-[acyl-carrier-protein] synthase II: fabF.
  3-Oxostearoyl-[acp] => (3R)-3-Hydroxyoctadecanoyl-[acyl-carrier protein]. 3-Oxostearoyl-[acp] + NADPH + H+ <=> (3R)-3-Hydroxyoctadecanoyl-[acyl-carrier protein] + NADP+ (R07763, EC 1.1.1.100). Catalysed by 3-oxoacyl-[acyl-carrier protein] reductase: fabG.
  (3R)-3-Hydroxyoctadecanoyl-[acyl-carrier protein] => (2E)-Octadecenoyl-[acp]. (3R)-3-Hydroxyoctadecanoyl-[acyl-carrier protein] <=> (2E)-Octadecenoyl-[acp] + H2O (R07764, EC 2.3.1.-, 4.2.1.-). Catalysed by 3-hydroxyacyl-[acyl-carrier-protein] dehydratase: fabZ.
  (2E)-Octadecenoyl-[acp] => Octadecanoyl-[acyl-carrier protein]. (2E)-Octadecenoyl-[acp] + NADH + H+ <=> Octadecanoyl-[acyl-carrier protein] + NAD+ (R07765, EC 1.3.1.9). Catalysed by enoyl-[acyl-carrier protein] reductase II: LCQ47_00645.

Modules complete in this genome:
  Fatty acid biosynthesis, elongation (M00083)
